644_or_mb1_mdr_rdr_dp_mb2_lib_bz_fix (JorgeAEP/JorgeEspejel_MasterThesis): Tyrosine, Tryptophan, and Phenylalanine Metabolism
Organism: an organism or community that the file does not name
22 reactions and 30 genes.
The model file names no subsystems; reactions are grouped by the subsystem or pathway that their identifiers have in BiGG, VMH, KEGG or MetaCyc, so a group may be only a fragment of its pathway.

reaction | equation | compartment | EC | gene rule | PMID
Amidase | H2O + 2 Phenylacetamide => Ammonium + Phenylacetic acid | cytosol | 3.5.1.11, 3.5.1.4 | JMCDPC_02354 | -
3-deoxy-D-arabino-heptulosonate 7-phosphate synthetase | D-Erythrose 4-phosphate + H2O + Phosphoenolpyruvate => 2-Dehydro-3-deoxy-D-arabino-heptonate 7-phosphate + Phosphate | cytosol | 2.5.1.54 | JMCDPC_00411 or JMCDPC_04394 | -
3-dehydroquinate synthase | 2-Dehydro-3-deoxy-D-arabino-heptonate 7-phosphate => 3-Dehydroquinate + Phosphate | cytosol | 4.2.3.4 | JMCDPC_01341 or JMCDPC_04448 | -
3-dehydroquinate dehydratase, irreversible | 3-Dehydroquinate => 3-Dehydroshikimate + H2O | cytosol | 4.2.1.10 | JMCDPC_03257 or JMCDPC_03871 | -
Shikimate dehydrogenase | 3-Dehydroshikimate + H+ + NADPH <=> NADP+ + Shikimate | cytosol | 1.1.1.25, 1.1.1.282 | JMCDPC_00201 or JMCDPC_04404 | -
Shikimate kinase | ATP + Shikimate => ADP + H+ + Shikimate 5-phosphate | cytosol | 2.7.1.71 | JMCDPC_00587 or JMCDPC_04448 | -
3-phosphoshikimate 1-carboxyvinyltransferase | Phosphoenolpyruvate + Shikimate 5-phosphate <=> 5-O-(1-Carboxyvinyl)-3-phosphoshikimate + Phosphate | cytosol | 2.5.1.19 | JMCDPC_03328 | -
Chorismate synthase | 5-O-(1-Carboxyvinyl)-3-phosphoshikimate => Chorismate + Phosphate | cytosol | 4.2.3.5 | JMCDPC_02340 | -
Anthranilate synthase | Chorismate + L-Glutamine => Anthranilate + L-Glutamate + H+ + Pyruvate | cytosol | 4.1.3.27 | JMCDPC_04886 or (JMCDPC_04886 and JMCDPC_04888) | -
Anthranilate phosphoribosyltransferase | Anthranilate + 5-Phospho-alpha-D-ribose 1-diphosphate => Diphosphate + N-(5-Phospho-D-ribosyl)anthranilate | cytosol | 2.4.2.18 | JMCDPC_01985 or JMCDPC_04883 | -
Phosphoribosylanthranilate isomerase (irreversible) | N-(5-Phospho-D-ribosyl)anthranilate => 1-(2-Carboxyphenylamino)-1-deoxy-D-ribulose 5-phosphate | cytosol | 5.3.1.24 | JMCDPC_03905 | -
Indole-3-glycerol-phosphate synthase | 1-(2-Carboxyphenylamino)-1-deoxy-D-ribulose 5-phosphate + H+ => C'-(3-Indolyl)-glycerol 3-phosphate + CO2 + H2O | cytosol | 4.1.1.48 | JMCDPC_04881 | -
Tryptophan synthase (indoleglycerol phosphate) | C'-(3-Indolyl)-glycerol 3-phosphate + L-Serine => Glyceraldehyde 3-phosphate + H2O + L-Tryptophan | cytosol | 4.2.1.20 | JMCDPC_03906 or JMCDPC_03907 | -
Tryptophan synthase (indoleglycerol phosphate) | C'-(3-Indolyl)-glycerol 3-phosphate => Glyceraldehyde 3-phosphate + Indole | cytosol | 4.1.2.8, 4.2.1.20 | JMCDPC_03906 or JMCDPC_03907 | -
Tryptophan synthase (indole) | Indole + L-Serine => H2O + L-Tryptophan | cytosol | 4.2.1.122, 4.2.1.20 | JMCDPC_03906 | -
Phenylalanine transaminase | 2-Oxoglutarate + L-Phenylalanine <=> L-Glutamate + Phenylpyruvate | cytosol | 2.6.1.1, 2.6.1.5, 2.6.1.57, 2.6.1.9 | JMCDPC_01364 or JMCDPC_02077 or JMCDPC_02211 or JMCDPC_02791 or JMCDPC_02871 or JMCDPC_03155 or JMCDPC_03885 or JMCDPC_03962 | -
Tyrosine transaminase | 2-Oxoglutarate + L-Tyrosine <=> 3-(4-Hydroxyphenyl)pyruvate + L-Glutamate | cytosol | 2.6.1.1, 2.6.1.5, 2.6.1.57, 2.6.1.9 | JMCDPC_01364 or JMCDPC_02077 or JMCDPC_02211 or JMCDPC_02791 or JMCDPC_02871 or JMCDPC_03155 or JMCDPC_03885 or JMCDPC_03962 | -
Tyrosine transaminase  irreversible | 3-(4-Hydroxyphenyl)pyruvate + L-Glutamate => 2-Oxoglutarate + L-Tyrosine | cytosol | 2.6.1.1, 2.6.1.5, 2.6.1.57, 2.6.1.9 | JMCDPC_03962 | -
Chorismate mutase | Chorismate => Prephenate | cytosol | 5.4.99.5 | JMCDPC_03326 | -
Prephenate dehydrogenase | NAD+ + Prephenate => 3-(4-Hydroxyphenyl)pyruvate + CO2 + NADH | cytosol | 1.3.1.12 | JMCDPC_03327 | -
Prephenate dehydratase | H+ + Prephenate => CO2 + H2O + Phenylpyruvate | cytosol | 4.2.1.51, 4.2.1.91 | JMCDPC_03326 | -
Indole 3 pyruvate decarboxylase | H+ + Indolepyruvate <=> CO2 + Indole 3 acetaldehyde | cytosol | 4.1.1.43, 4.1.1.74 | - | -

Genes: JMCDPC_02354, JMCDPC_01985, JMCDPC_04883, JMCDPC_04886, JMCDPC_04888, JMCDPC_03326, JMCDPC_02340, JMCDPC_00411, JMCDPC_04394, JMCDPC_01341, JMCDPC_04448, JMCDPC_03257, JMCDPC_03871, JMCDPC_04881, JMCDPC_01364, JMCDPC_02077, JMCDPC_02211, JMCDPC_02791, JMCDPC_02871, JMCDPC_03155, JMCDPC_03885, JMCDPC_03962, JMCDPC_03327, JMCDPC_03905, JMCDPC_03328, JMCDPC_00201, JMCDPC_04404, JMCDPC_00587, JMCDPC_03906, JMCDPC_03907